Organism: Caenorhabditis elegans
Category: Metabolic

Description
A triglyceride (TG, triacylglycerol, TAG, or triacylglyceride) is an ester derived from glycerol and three fatty acids. Triglycerides are the main constituents of body fat in humans and other animals, as well as vegetable fat (Wikipedia). De novo biosynthesis of triglycerides is also known as the phosphatidic acid pathway. All membrane-localized enzymes are coloured dark green in the image. First, dihydroxyacetone phosphate (or glycerone phosphate) from glycolysis is used by the cytoplasmic enzyme glycerol-3-phosphate dehydrogenase [NAD(+)] to synthesize sn-glycerol 3-phosphate. Second, the mitochondrial outer membrane enzyme glycerol-3-phosphate acyltransferase esterifies an acyl-group to the sn-1 position of sn-glycerol 3-phosphate to form 1-acyl-sn-glycerol 3-phosphate (lysophosphatidic acid or LPA). The next three steps are localized to the endoplasmic reticulum membrane. The enzyme 1-acyl-sn-glycerol-3-phosphate acyltransferase converts LPA into phosphatidic acid (1,2-diacyl-sn-glycerol 3-phosphate) by esterifying an acyl-group to the sn-2 position of the glycerol backbone. Next, phosphatidate phosphatase catalyzes the conversion of phosphatidic acid into diacylglycerol. Last, the enzyme diacylglycerol O-acyltransferase synthesizes triacylglycerol from diacylglycerol and a fatty acyl-CoA.

Reactions and transport
1. NADH + Dihydroxyacetone phosphate + Hydrogen Ion => NAD + Glycerol 3-phosphate; catalysed by Glycerol-3-phosphate dehydrogenase [NAD(+)], cytoplasmic (gpdh-2)
2. Tetradecanoyl-CoA + Glycerol 3-phosphate => Coenzyme A + LPA(14:0/0:0); catalysed by Probable glycerol-3-phosphate acyltransferase, mitochondrial (acl-6)
3. Transport: LPA(14:0/0:0) [Mitochondrial Outer Membrane] => LPA(14:0/0:0) [Endoplasmic Reticulum Membrane]
4. LPA(14:0/0:0) + cis-Vaccenoyl-CoA => Coenzyme A + PA(14:0/18:1(11Z)); catalysed by Putative 1-acyl-sn-glycerol-3-phosphate acyltransferase acl-1 (acl-1)
5. Water + PA(14:0/18:1(11Z)) => DG(14:0/18:1(11Z)/0:0) + Phosphate; catalysed by LiPIN (Mammalian lipodystrophy associated) homolog (lpin-1)
6. Eicosapentaenoyl-CoA + DG(14:0/18:1(11Z)/0:0) => Coenzyme A + TG(14:0/18:1(11Z)/20:5(5Z,8Z,11Z,14Z,17Z)); catalysed by O-acyltransferase (mboa-2)

Linked pathways
Glycolysis via Dihydroxyacetone phosphate

Proteins
Probable glycerol-3-phosphate dehydrogenase 2 (gpdh-2, P34517); O-acyltransferase (mboa-2, Q9NCE1); LiPIN (Mammalian lipodystrophy associated) homolog (lpin-1, Q9XXT5); Putative 1-acyl-sn-glycerol-3-phosphate acyltransferase acl-1 (acl-1, Q93841); Probable glycerol-3-phosphate acyltransferase, mitochondrial (acl-6, Q22949)

Metabolites
Coenzyme A; DG(14:0/18:1(11Z)/0:0); Dihydroxyacetone phosphate; Eicosapentaenoyl-CoA; Glycerol 3-phosphate; Hydrogen Ion; LPA(14:0/0:0); NAD; NADH; PA(14:0/18:1(11Z)); Phosphate; TG(14:0/18:1(11Z)/20:5(5Z,8Z,11Z,14Z,17Z)); Tetradecanoyl-CoA; Water; cis-Vaccenoyl-CoA

References
PMID 8944226, PMID 28978773, PMID 26121959

Pathway: De Novo Triacylglycerol Biosynthesis TG(14:0/18:1(11Z)/20:5(5Z,8Z,11Z,14Z,17Z)) (SMP0085542, PW086561)